Cardiolipin Biosynthesis CL(8:0/i-13:0/a-17:0/i-17:0) (SMP0432849)

Organism: Mus musculus
Category: Metabolite Pathway / Metabolic

Description:
Cardiolipin (CL) is an important component of the inner mitochondrial membrane where it constitutes about 20% of the total lipid composition. It is essential for the optimal function of numerous enzymes that are involved in mitochondrial energy metabolism (Wikipedia). Cardiolipin biosynthesis occurs mainly in the mitochondria, but there also exists an alternative synthesis route for CDP-diacylglycerol that takes place in the endoplasmic reticulum. This second route may supplement this pathway. All membrane-localized enzymes are coloured dark green in the image. First, dihydroxyacetone phosphate (or glycerone phosphate) from glycolysis is used by the cytosolic enzyme glycerol-3-phosphate dehydrogenase [NAD(+)] to synthesize sn-glycerol 3-phosphate. Second, the mitochondrial outer membrane enzyme glycerol-3-phosphate acyltransferase esterifies an acyl-group to the sn-1 position of sn-glycerol 3-phosphate to form 1-acyl-sn-glycerol 3-phosphate (lysophosphatidic acid or LPA). Third, the enzyme 1-acyl-sn-glycerol-3-phosphate acyltransferase converts LPA into phosphatidic acid (PA or 1,2-diacyl-sn-glycerol 3-phosphate) by esterifying an acyl-group to the sn-2 position of the glycerol backbone. PA is then transferred to the inner mitochondrial membrane to continue cardiolipin synthesis. Fourth, magnesium-dependent phosphatidate cytidylyltransferase catalyzes the conversion of PA into CDP-diacylglycerol. Fifth, CDP-diacylglycerol--glycerol-3-phosphate 3-phosphatidyltransferase synthesizes phosphatidylglycerophosphate (PGP). Sixth, phosphatidylglycerophosphatase and protein-tyrosine phosphatase dephosphorylates PGP to form phosphatidylglycerol (PG). Last, cardiolipin synthase catalyzes the synthesis of cardiolipin by transferring a phosphatidyl group from a second CDP-diacylglycerol to PG. It requires a divalent metal cation cofactor.

References:
PMID 3027100, PMID 3755721, PMID 3015943, PMID 1721057, PMID 16682971, PMID 16141072